Carbon fixation in photosynthetic organisms in Lachnospiraceae bacterium CIM:MAG 844 / Firmicutes bacterium CAG:95 (metagenomic species pangenome msp_0060)
Subsystem of Gut microbiome atlas model msp_0060, a genome-scale metabolic model of Lachnospiraceae bacterium CIM:MAG 844 / Firmicutes bacterium CAG:95 (metagenomic species pangenome msp_0060). It holds 4 reactions.
The model file names no subsystems; reactions are grouped by the subsystem or pathway that their identifiers have in BiGG, VMH, KEGG or MetaCyc, so a group may be only a fragment of its pathway.

reaction | equation | compartment | EC | gene rule | PMID
rxn00548: D-Fructose-6-phosphate D-erythrose-4-phosphate-lyase | Phosphate + H+ + D-fructose-6-phosphate -> H2O + Acetylphosphate + D-Erythrose4-phosphate | cytosol | 4.1.2.9, 4.1.2.22 | - | -
rxn00785: D-Fructose 6-phosphate:D-glyceraldehyde-3-phosphate glycolaldehyde | D-fructose-6-phosphate + Glyceraldehyde3-phosphate <-> D-Xylulose5-phosphate + D-Erythrose4-phosphate | cytosol | 2.2.1.1 | - | -
rxn01334: Sedoheptulose 1,7-bisphosphate D-glyceraldehyde-3-phosphate-lyase | Sedoheptulose 1,7-bisphosphate <-> Glycerone-phosphate + D-Erythrose4-phosphate | cytosol | 4.1.2.13 | - | -
rxn01344: ATP:sedoheptulose 7-phosphate | ATP + Volemulose -> ADP + Sedoheptulose7-phosphate | cytosol | 2.7.1.14 | - | -